AGORA2 Escherichia coli KTE1: genome-scale metabolic model of Escherichia coli KTE1 (version 2.01)
AGORA2 reconstructs the metabolism of human-associated microbes: drafts from KBase/ModelSEED refined with the DEMETER pipeline (Heinken et al. 2023, PMID 36658342).

The model has 3618 reactions, 3141 metabolites and 1423 genes. Metabolites by compartment: cytosol 2019, extracellular space 561, periplasm 561.

Subsystems (reactions, genes):
- Transport, periplasmatic: 1153, 0
- Exchange/demand reaction: 581, 114
- Glycerophospholipid metabolism: 207, 74
- Drug metabolism: 185, 4
- Fatty acid synthesis: 132, 14
- Nucleotide interconversion: 86, 73
- Arginine and proline metabolism: 46, 68
- Reactions with no subsystem: 41, 20
- Cell wall biosynthesis: 39, 37
- Glycolysis/gluconeogenesis: 36, 66
- Xenobiotics metabolism: 35, 42
- Pyruvate metabolism: 34, 67
- Valine, leucine, and isoleucine metabolism: 33, 38
- Phenylalanine metabolism: 33, 38
- Pentose and glucuronate interconversions: 31, 50
- Pentose phosphate pathway: 30, 42
- Methionine and cysteine metabolism: 30, 39
- Lipopolysaccharide biosynthesis: 30, 33
- Folate metabolism: 29, 34
- Fructose and mannose metabolism: 29, 60
- Ubiquinone and other terpenoid-quinone biosynthesis: 28, 18
- Citric acid cycle: 26, 40
- Starch and sucrose metabolism: 24, 32
- Flavonoid, isoflavonoid, and polyphenol metabolism: 23, 21
- Pyrimidine synthesis: 23, 21
- Vitamin B12 metabolism: 22, 18
- Lysine metabolism: 21, 24
- Glycine, serine, alanine, and threonine metabolism: 21, 36
- Fatty acid oxidation: 20, 23
- NAD metabolism: 20, 27
- Terpenoid backbone biosynthesis: 20, 16
- Biotin metabolism: 19, 12
- Propanoate metabolism: 18, 38
- Glyoxylate and dicarboxylate metabolism: 18, 40
- Tyrosine metabolism: 18, 31
- Tryptophan metabolism: 18, 29
- Aminosugar metabolism: 18, 33
- Peptide metabolism: 18, 10
- Purine catabolism: 17, 24
- Histidine metabolism: 17, 21
- Pyrimidine catabolism: 16, 20
- Miscellaneous: 16, 28
- Vitamin B2 metabolism: 16, 21
- Vitamin B6 metabolism: 15, 19
- Thiamine metabolism: 15, 22
- Galactose metabolism: 15, 21
- CoA synthesis: 13, 11
- Sulfur metabolism: 13, 20
- Purine synthesis: 13, 14
- Sphingolipid metabolism: 13, 8
- Alanine and aspartate metabolism: 13, 20
- Glutathione metabolism: 12, 22
- Glutamate metabolism: 12, 24
- Inositol phosphate metabolism: 11, 10
- Urea cycle: 9, 17
- Heme synthesis: 9, 12
- Ascorbate and aldarate metabolism: 8, 12
- Butanoate metabolism: 8, 9
- Beta-alanine metabolism: 8, 20
- N-glycan degradation: 8, 8
- Nucleotide sugar metabolism: 7, 16
- Nitrogen metabolism: 7, 6
- Aminobenzoate degradation: 6, 8
- Methane metabolism: 6, 7
- Bile acid metabolism: 6, 2
- Plant polysaccharide degradation: 6, 5
- Others: 6, 8
- Cholesterol metabolism: 5, 4
- O-glycan degradation: 5, 2
- Unassigned: 5, 8
- Benzoate degradation: 4, 4
- Nucleotide salvage pathway: 4, 6
- Phenylpropanoid biosynthesis: 4, 2
- Squalene and cholesterol synthesis: 4, 7
- Geraniol degradation: 4, 11
- Vitamin A metabolism: 4, 11
- Fluorobenzoate degradation: 3, 1
- Steroid metabolism: 3, 5
- Tetrahydrobiopterin metabolism: 3, 2
- Fatty acid biosynthesis: 3, 2
- Taurine and hypotaurine metabolism: 3, 7
- ROS detoxification: 3, 11
- Zeatin biosynthesis: 2, 2
- Toluene degradation: 2, 3
- Atrazine degradation: 2, 2
- Oxidative phosphorylation: 2, 3
- Biosynthesis of siderophore group nonribosomal peptides: 2, 3
- Polyketide sugar unit biosynthesis: 2, 2
- Primary amine metabolism: 2, 2
- Diterpenoid biosynthesis: 2, 1
- tRNA Charging: 2, 3
- Bile acid synthesis: 2, 9
- Histone phosphorylation: 2, 5
- Limonene and pinene degradation: 2, 3
- Naphthalene degradation: 2, 4
- CoA catabolism: 2, 3
- Isoquinoline alkaloid biosynthesis: 2, 2
- Selenoamino acid metabolism: 2, 4
- Carbon fixation pathways in prokaryotes: 1, 4
- Glycine, serine and threonine metabolism: 1, 1
- Transport, extracellular: 1, 0
- C5-branched dibasic acid metabolism: 1, 2
- Nicotine degradation: 1, 1
- Heparan sulfate degradation: 1, 1
- Inorganic ion metabolism: 1, 1
- Glycosphingolipid metabolism: 1, 2
- Arachidonic acid metabolism: 1, 2
- D-Arginine and D-ornithine metabolism: 1, 2
- Cyanoamino acid metabolism: 1, 4
- Lipoate metabolism: 1, 2
- Carbon fixation in photosynthetic organisms: 1, 1